Linoleic acid metabolism in Rhizobium meliloti (strain 1021)
Subsystem of Path2Models BMID000000141718, a genome-scale metabolic model of Rhizobium meliloti (strain 1021). It holds 2 reactions and 4 genes.
The model assigns no subsystems; reactions are grouped by the KEGG pathway of their KEGG reaction, so a group may be only a fragment of its pathway. Arrows are two-way because the pipeline did not curate directions.

1. 12(13)-EpOME hydrolase, EC 3.3.2.-
   H2O + (+)-vernolate <=> (9Z)-12,13-dihydroxyoctadeca-9-enoate  (intracellular)
   Genes: MetaCyc_GJF6_3642_MONOMER or MetaCyc_GJF6_3646_MONOMER or MetaCyc_GJF6_3647_MONOMER
   KEGG R07121

2. Linoleoyl-CoA,hydrogen-donor:oxygen oxidoreductase, EC 1.14.19.-, 1.14.19.3
   2 H2O + gamma-linolenate + an oxidized electron acceptor <=> AH2 + linoleate + dioxygen  (intracellular)
   Genes: MetaCyc_GJF6_5075_MONOMER
   KEGG R07063

Genes: MetaCyc_GJF6_3642_MONOMER, MetaCyc_GJF6_3646_MONOMER, MetaCyc_GJF6_3647_MONOMER, MetaCyc_GJF6_5075_MONOMER